urea cycle in Klebsiella oxytoca
Subsystem of Klebsiella_oxytoca_Metacyc (JunGeng/Microbiota-D3), a genome-scale metabolic model of Klebsiella oxytoca. It holds 3 reactions and 3 genes.

1. L-ornithine carbamoyltransferase;ornithine carbamoyltransferase, catabolic (ORNCARBAMTRANSFER-RXN), EC 2.1.3.3
   carbamoyl phosphate + L-ornithine <=> L-citrulline + H+ + phosphate  (system)
   Genes: WP_014227672.1

2. arginosuccinate synthetase;argininosuccinate synthase (ARGSUCCINSYN-RXN), EC 6.3.4.5
   ATP + L-aspartate + L-citrulline => AMP + L-arginino-succinate + diphosphate + H+  (system)
   Genes: WP_032751471.1

3. argininosuccinate lyase;argininosuccinase (ARGSUCCINLYA-RXN), EC 4.3.2.1
   L-arginino-succinate <=> L-arginine + fumarate  (system)
   Genes: WP_014227439.1